Organism: Desulfovibrio sp. 3_1_syn3
Category: Metabolite Pathway / Metabolic
Propagated by homology from SMP0000815

## Summary
The creation of L-proline in E. coli starts with L-glutamic acid being phosphorylated through an ATP driven glutamate 5-kinase resulting in a L-glutamic acid 5-phosphate. This compound is then reduced through an NADPH driven gamma glutamyl phosphate reductase resulting in the release of a phosphate, an NADP and a L-glutamic gamma-semialdehyde. L-glutamic gamma-semialdehyde is dehydrated spontaneously, resulting in a release of water,hydrogen ion and 1-Pyrroline-5-carboxylic acid. The latter compound is reduced by an NADPH driven pyrroline-5-carboxylate reductase which is then reduced to L-proline. L-proline works as a repressor of the pyrroline-5-carboxylate reductase enzyme and glutamate 5-kinase. Three genetic loci, proA, proB and proC control the biosynthesis of L-proline in E. coli.The pathway begins with a reaction that is catalyzed by γ-glutamyl kinase, which is encoded by proB. Next, NADPH-dependent reduction of γ-glutamyl phosphate to glutamate-5-semialdehyde, occurs through catalyzation by glutamate-5-semialdehyde dehydrogenase, encoded by proA. Following this, both enzymes join together in a multimeric bi-functional enzyme complex called γ-glutamyl kinase-GP-reductase multienzyme complex. This formation is thought to protect the highly labile glutamyl phosphate from the antagonistic nucleophilic and aqueous environment found in the cell. Finally, NADPH-dependent pyrroline-5-carboxylate reductase encoded by proC catalyzes the reduction of pyrroline 5-carboxylate into L-proline. Proline is metabolized in E. coli by returning to the form of L-glutamate, which is then degraded to α-ketoglutarate,which serves as an intermediary of the TCA cycle. Interestingly enough, L-glutamate, the obligate intermediate of the proline degradation pathway, is not able to serve as an outright source of carbon and energy for E. coli, because the rate at which glutamate transport supplies exogenous glutamate is not adequate. The process by which proline is turned into L-glutamate starts with L-proline interacting with ubiquinone through a bifunctional protein putA resulting in an ubiquinol, a hydrogen ion and a 1-pyrroline-5-carboxylic acid. The latter compound is then hydrated spontaneously resulting in a L-glutamic gamma-semialdehyde. This compound is then processed by interacting with water through an NAD driven bifunctional protein putA resulting in a hydrogen ion, NADH and L-glutamic acid.

Pathway: Proline Metabolism (SMP0385729, PW394224)